Cysteine Metabolism in an organism or community that the file does not name
Subsystem of model (segrelab/GEM-hot1a3), a genome-scale metabolic model of an organism or community that the file does not name. It holds 4 reactions and 6 genes.
The model file names no subsystems; reactions are grouped by the subsystem or pathway that their identifiers have in BiGG, VMH, KEGG or MetaCyc, so a group may be only a fragment of its pathway.

- H2O + ATP + GTP + Sulfate => Phosphate + PPi + GDP + H+ + APS in the cytosol. Sulfate adenyltransferase, encoded by ACZ81_RS06080 and ACZ81_RS06095.
- H2S2O3 + O-Acetyl-L-serine + trdrd => Acetate + H+ + Sulfite + L-Cysteine + trdox in the cytosol. O3-acetyl-L-serine:thiosulfate 2-amino-2-carboxyethyltransferase (reducing, L-cysteine-forming) (EC 2.5.1.49, 2.5.1.47), encoded by ACZ81_RS10910.
- 3-phosphoadenylylsulfate + glutaredoxin (reduced) <=> Adenosine 3-5-bisphosphate + H+ + Sulfite + glutaredoxin (oxidized) in the cytosol. phosphoadenylyl-sulfate reductase (glutaredoxin) (EC 1.8.4.8), encoded by ACZ81_RS02145.
- H2O + Adenosine 3-5-bisphosphate => Phosphate + AMP in the cytosol. Adenosine 3',5'-bisphosphate 3'-phosphohydrolase (EC 3.1.3.7), encoded by ACZ81_RS06085 and ACZ81_RS19370.